agita_genomic (mishakula-group/Dechloromonas_agitata_GSM): 2-methylcitrate cycle I
Organism: an organism or community that the file does not name
7 reactions and 6 genes.

- Methylisocitrate-c0 ⇌ Pyruvate-c0 + Succinate-c0 in the cytosol. (2S,3R)-3-hydroxybutane-1,2,3-tricarboxylate pyruvate-lyase (succinate-forming) (EC 4.1.3.30), encoded by NZ_KI912532_1_3467032_3468309. KEGG R00409; MetaNetX MNXR101415.
- 2-Methylcitrate-c0 ⇌ Pyruvate-c0 + Succinate-c0 in the cytosol. methyisocitrate lyase, mitochondrial (EC 4.1.3.30), encoded by NZ_KI912532_1_3467032_3468309.
- ATP-c0 + Propionate → PPi-c0 + Propionyladenylate in the cytosol. ATP:propanoate adenylyltransferase (EC 6.2.1.17), encoded by NZ_KI912532_1_2342188_2344128 or NZ_KI912532_1_2902659_2904281 or NZ_KI912532_1_3363328_3361451. KEGG R01354; MetaNetX MNXR106947.
- CoA-c0 + Propionyladenylate → H+-c0 + AMP-c0 + Propionyl-CoA-c0 in the cytosol. Propionyladenylate:CoA propionyltransferase (EC 6.2.1.17), encoded by NZ_KI912532_1_2342188_2344128 or NZ_KI912532_1_2902659_2904281 or NZ_KI912532_1_3363328_3361451. KEGG R00926; MetaNetX MNXR106754.
- H2O-c0 + Oxaloacetate-c0 + Propionyl-CoA-c0 → H+-c0 + CoA-c0 + 2-Methylcitrate-c0 in the cytosol. propanoyl-CoA:oxaloacetate C-propanoyltransferase (thioester-hydrolysing, 1-carboxyethyl-forming) (EC 2.3.3.5, 4.1.3.31), encoded by NZ_KI912532_1_2239483_2240769. KEGG R00931; MetaNetX MNXR101417.
- ATP-c0 + CoA-c0 + Propionate → PPi-c0 + H+-c0 + AMP-c0 + Propionyl-CoA-c0 in the cytosol. Propanoate:CoA ligase (AMP-forming) (EC 6.2.1.17), encoded by NZ_KI912532_1_2342188_2344128 or NZ_KI912532_1_2902659_2904281 or NZ_KI912532_1_3363328_3361451. KEGG R00925; MetaNetX MNXR106753.
- Methylisocitrate-c0 ⇌ H2O-c0 + cis-2-Methylaconitate-c0 in the cytosol. (2S,3R)-3-Hydroxybutane-1,2,3-tricarboxylate hydro-lyase (EC 4.2.1.99), encoded by NZ_KI912532_1_2220418_2223012. KEGG R04425; MetaNetX MNXR101580.

Genes: NZ_KI912532_1_3467032_3468309, NZ_KI912532_1_2342188_2344128, NZ_KI912532_1_2902659_2904281, NZ_KI912532_1_3363328_3361451, NZ_KI912532_1_2239483_2240769, NZ_KI912532_1_2220418_2223012